One subsystem of AGORA2 Bacillus cereus Rock3 29, a genome-scale metabolic model of Bacillus cereus Rock3 29, version 2.01: 13 reactions and 16 genes.

reaction | equation | compartment | EC | gene rule | PMID
3,4-Dihydroxy-2-butanone-4-phosphate synthase | D-ribulose 5-phosphate(2-) → 3,4-dihydroxy-2-butanone 4-phosphate + Formate + H+ | cytosol | 4.1.99.12 | 526984.3.4428_6.peg | -
riboflavin synthase | 4-(1-D-Ribitylamino)-5-aminouracil + 3,4-dihydroxy-2-butanone 4-phosphate → 6,7-Dimethyl-8-(1-D-ribityl)lumazine + 2 H2O + phosphate | cytosol | 2.5.1.9 | 526984.3.4427_8.peg | -
riboflavin synthase | 2 6,7-Dimethyl-8-(1-D-ribityl)lumazine → 4-(1-D-Ribitylamino)-5-aminouracil + Riboflavin | cytosol | 2.5.1.9 | 526984.3.4429_10.peg | -
Riboflavin Kinase | ATP + Riboflavin → ADP + FMN + H+ | cytosol | 2.7.1.26 | 526984.3.4158_17_19.peg | -
FMN Adenylyltransferase | ATP + FMN + H+ → FAD + Diphosphate | cytosol | 2.7.7.2 | 526984.3.4158_17_19.peg | -
diaminohydroxyphosphoribosylaminopryrimidine deaminase (25drapp) | 2,5-Diamino-6-(ribosylamino)-4-(3H)-pyrimidinone 5-phosphate + H2O + H+ → 5-Amino-6-(5-phosphoribosylamino)uracil + Ammonium | cytosol | 3.5.4.26 | 526984.3.4430_2_5.peg | -
5-amino-6-(5-phosphoribosylamino)uracil reductase | 5-Amino-6-(5-phosphoribosylamino)uracil + H+ + NADPH → 5-Amino-6-(5-phosphoribitylamino)uracil + NADP+ | cytosol | 1.1.1.193 | 526984.3.4430_2_5.peg | -
pyrimidine phosphatase | 5-Amino-6-(5-phosphoribitylamino)uracil + H2O → 4-(1-D-Ribitylamino)-5-aminouracil + phosphate | cytosol | 3.1.3.- | - | -
Ferroxidase | 4 Fe2+ + 4 H+ + O2 → 4 Fe3+ + 2 H2O | cytosol | 1.16.3.1 | BCERE0020_RS09105 or BCERE0020_RS23630 | -
GTP cyclohydrolase II | GTP + 3 H2O → 2,5-Diamino-6-hydroxy-4-(5-phosphoribosylamino)-pyrimidine + Formate + 2 H+ + Diphosphate | cytosol | 3.5.4.25 | 526984.3.4428_6.peg | -
diaminohydroxyphosphoribosylaminopyrimidine deaminase | 2,5-Diamino-6-hydroxy-4-(5-phosphoribosylamino)-pyrimidine + H2O + H+ → 5-Amino-6-(5-phosphoribosylamino)uracil + Ammonium | cytosol | 3.5.4.26 | BCERE0020_RS18730 and BCERE0020_RS18730 | -
GTP diphosphokinase | ATP + GTP → AMP + Guanosine 3-diphosphate 5-triphosphate + H+ | cytosol | 2.7.6.5 | BCERE0020_RS20455 or (BCERE0020_RS19935 or WP_001262805.1 or WP_001081482.1 or WP_000456209.1 or BCERE0020_RS05345) | -
5-Nucleotidase (dTMP) | H2O + NMN → phosphate + N-Ribosylnicotinamide | cytosol | 3.1.3.35, 3.1.3.5, 3.1.3.89 | BCERE0020_RS18775 or BCERE0020_RS14365 | -

Subsystem: Vitamin B2 metabolism